Pathway: Terpenoid backbone biosynthesis - Cutibacterium acnes subsp. defendens ATCC 11828
KEGG pathway pad00900
Organism: Cutibacterium acnes subsp. defendens ATCC 11828 (Prokaryotes > Bacteria > Actinomycetota > Cutibacterium)
Projected from a reference pathway through KEGG orthologs, so not all of it need apply to this organism.
Only part of this genome's gene assignments is listed here.
Class: Metabolism > Metabolism of terpenoids and polyketides

C10-C20 isoprenoid biosynthesis, bacteria (module M00364, complete in this genome)
1) Dimethylallyl diphosphate + Isopentenyl diphosphate => Geranyl diphosphate. Dimethylallyl diphosphate + Isopentenyl diphosphate <=> Diphosphate + Geranyl diphosphate (R01658, EC 2.5.1.1). Catalysed by geranylgeranyl diphosphate synthase, type I: TIIST44_10785.
2) Geranyl diphosphate + Isopentenyl diphosphate => trans,trans-Farnesyl diphosphate. Geranyl diphosphate + Isopentenyl diphosphate <=> Diphosphate + trans,trans-Farnesyl diphosphate (R02003, EC 2.5.1.10). Catalysed by geranylgeranyl diphosphate synthase, type I: TIIST44_10785.
3) trans,trans-Farnesyl diphosphate + Isopentenyl diphosphate => Geranylgeranyl diphosphate. trans,trans-Farnesyl diphosphate + Isopentenyl diphosphate <=> Diphosphate + Geranylgeranyl diphosphate (R02061, EC 2.5.1.29). Catalysed by geranylgeranyl diphosphate synthase, type I: TIIST44_10785.

C5 isoprenoid biosynthesis, non-mevalonate pathway (module M00096, partly present)
1) D-Glyceraldehyde 3-phosphate + Pyruvate <=> 1-Deoxy-D-xylulose 5-phosphate. Pyruvate + D-Glyceraldehyde 3-phosphate <=> 1-Deoxy-D-xylulose 5-phosphate + CO2 (R05636, EC 2.2.1.7). Catalysed by 1-deoxy-D-xylulose-5-phosphate synthase: TIIST44_09310.
2) 1-Deoxy-D-xylulose 5-phosphate => 2-C-Methyl-D-erythritol 4-phosphate. 2-C-Methyl-D-erythritol 4-phosphate + NADP+ <=> 1-Deoxy-D-xylulose 5-phosphate + NADPH + H+ (R05688, EC 1.1.1.267). Catalysed by 1-deoxy-D-xylulose-5-phosphate reductoisomerase: TIIST44_00555.
3) 2-C-Methyl-D-erythritol 4-phosphate => 4-(Cytidine 5'-diphospho)-2-C-methyl-D-erythritol. 2-C-Methyl-D-erythritol 4-phosphate + CTP <=> 4-(Cytidine 5'-diphospho)-2-C-methyl-D-erythritol + Diphosphate (R05633, EC 2.7.7.60). Catalysed by 2-C-methyl-D-erythritol 4-phosphate cytidylyltransferase: TIIST44_06480.
4) 4-(Cytidine 5'-diphospho)-2-C-methyl-D-erythritol => 2-Phospho-4-(cytidine 5'-diphospho)-2-C-methyl-D-erythritol. 4-(Cytidine 5'-diphospho)-2-C-methyl-D-erythritol + ATP <=> 2-Phospho-4-(cytidine 5'-diphospho)-2-C-methyl-D-erythritol + ADP (R05634, EC 2.7.1.148). Catalysed by 4-diphosphocytidyl-2-C-methyl-D-erythritol kinase: TIIST44_07415.
5) 2-Phospho-4-(cytidine 5'-diphospho)-2-C-methyl-D-erythritol => 2-C-Methyl-D-erythritol 2,4-cyclodiphosphate. Reaction R05637.
6) 2-C-Methyl-D-erythritol 2,4-cyclodiphosphate => 1-Hydroxy-2-methyl-2-butenyl 4-diphosphate. 2-C-Methyl-D-erythritol 2,4-cyclodiphosphate + 2 Reduced ferredoxin <=> 1-Hydroxy-2-methyl-2-butenyl 4-diphosphate + H2O + 2 Oxidized ferredoxin (R08689, EC 1.17.7.1). Catalysed by (E)-4-hydroxy-3-methylbut-2-enyl-diphosphate synthase: ispG (TIIST44_00525). Alternatively: 1-Hydroxy-2-methyl-2-butenyl 4-diphosphate + H2O + Oxidized flavodoxin <=> 2-C-Methyl-D-erythritol 2,4-cyclodiphosphate + Reduced flavodoxin (R10859, EC 1.17.7.3). Catalysed by (E)-4-hydroxy-3-methylbut-2-enyl-diphosphate synthase: ispG.
7) 1-Hydroxy-2-methyl-2-butenyl 4-diphosphate => Isopentenyl diphosphate. 1-Hydroxy-2-methyl-2-butenyl 4-diphosphate + 2 Reduced ferredoxin + 2 H+ <=> Isopentenyl diphosphate + 2 Oxidized ferredoxin + H2O (R05884, EC 1.17.7.4). Catalysed by 4-hydroxy-3-methylbut-2-en-1-yl diphosphate reductase: ispH (TIIST44_11610).
8) Isopentenyl diphosphate <=> Dimethylallyl diphosphate (R01123, EC 5.3.3.2). Catalysed by isopentenyl-diphosphate Delta-isomerase: TIIST44_03285.

Further reactions
Geranyl diphosphate + Isopentenyl diphosphate => 2-cis,6-trans-Farnesyl diphosphate. Geranyl diphosphate + Isopentenyl diphosphate <=> 2-cis,6-trans-Farnesyl diphosphate + Diphosphate (R08528, EC 2.5.1.68). Catalysed by short-chain Z-isoprenyl diphosphate synthase: TIIST44_11650.
1-Hydroxy-2-methyl-2-butenyl 4-diphosphate => Dimethylallyl diphosphate. Dimethylallyl diphosphate + 2 Oxidized ferredoxin + H2O <=> 1-Hydroxy-2-methyl-2-butenyl 4-diphosphate + 2 Reduced ferredoxin + 2 H+ (R08210, EC 1.17.7.4). Catalysed by 4-hydroxy-3-methylbut-2-en-1-yl diphosphate reductase: ispH.

Modules complete in this genome
C10-C20 isoprenoid biosynthesis, bacteria (M00364)
C10-C20 isoprenoid biosynthesis, archaea (M00365)
